Path2Models BMID000000141269: Glycine, serine and threonine metabolism
Organism: Polymorphum gilvum (strain LMG 25793 / CGMCC 1.9160 / SL003B-26A1)
45 reactions and 76 genes.
The model assigns no subsystems; reactions are grouped by the KEGG pathway of their KEGG reaction, so a group may be only a fragment of its pathway. Arrows are two-way because the pipeline did not curate directions.

1. ATP:L-aspartate 4-phosphotransferase, EC 2.7.2.4
   ATP + L-aspartate(1-) <=> 4-phosphonato-L-aspartic acid(2-) + ADP  (intracellular)
   Genes: SL003B_0473 or MetaCyc_GJ0L_478_MONOMER

2. L-Aspartate-4-semialdehyde:NADP+ oxidoreductase (phosphorylating), EC 1.2.1.11
   H(+) + 4-phosphonato-L-aspartic acid(2-) + NADPH <=> L-aspartate 4-semialdehyde + NADP(+) + phosphate  (intracellular)
   Genes: SL003B_0363 or MetaCyc_GJ0L_365_MONOMER

3. L-Homoserine:NAD+ oxidoreductase, EC 1.1.1.3
   H(+) + NADH(2-) + L-aspartate 4-semialdehyde <=> L-homoserine zwitterion + NAD(+)  (intracellular)
   Genes: SL003B_2659

4. ATP:L-homoserine O-phosphotransferase, EC 2.7.1.39
   H(+) + O-phosphonato-L-homoserine(2-) + ADP <=> ATP + L-homoserine zwitterion  (intracellular)
   Genes: SL003B_3382 or MetaCyc_GJ0L_3427_MONOMER

5. L-homoserine:NADP+ oxidoreductase, EC 1.1.1.3
   H(+) + L-aspartate 4-semialdehyde + NADPH <=> L-homoserine zwitterion + NADP(+)  (intracellular)
   Genes: SL003B_2659 or MetaCyc_GJ0L_2699_MONOMER

6. p-Cumic alcohol:NADP+ oxidoreductase, EC 1.2.1.8
   H2O + betaine aldehyde + NADP(+) <=> 2 H(+) + betaine + NADPH  (intracellular)
   Genes: SL003B_1116 or SL003B_3571

7. p-cumic alcohol:NAD+ oxidoreductase, EC 1.2.1.3, 1.2.1.8
   H2O + betaine aldehyde + NAD(+) <=> 2 H(+) + NADH(2-) + betaine  (intracellular)
   Genes: SL003B_1116 or SL003B_3571 or MetaCyc_GJ0L_1134_MONOMER or MetaCyc_GJ0L_3888_MONOMER

8. Trimethylaminoacetate:L-homosysteine S-methyltransferase, EC 2.1.1.5
   homocysteine zwitterion + betaine <=> N,N-dimethylglycine zwitterion + L-methionine zwitterion  (intracellular)
   Genes: SL003B_1307 or SL003B_2777 or SL003B_4187

9. N,N-dimethylglycine:electron-transfer flavoprotein oxidoreductase (demethylating), EC 1.5.8.4
   H2O + Electron-transferring flavoprotein + N,N-dimethylglycine zwitterion <=> a reduced electron-transfer flavoprotein + sarcosine + formaldehyde  (intracellular)
   Genes: SL003B_2784

10. sarcosine:electron-transfer flavoprotein oxidoreductase (demethylating), EC 1.5.8.3
   H2O + Electron-transferring flavoprotein + sarcosine <=> a reduced electron-transfer flavoprotein + glycine + formaldehyde  (intracellular)
   Genes: SL003B_1949 or SL003B_1950 or SL003B_1951 or SL003B_1952

11. sarcosine:oxygen oxidoreductase (demethylating), EC 1.5.3.1
   H2O + sarcosine + dioxygen <=> hydrogen peroxide + glycine + formaldehyde  (intracellular)
   Genes: SL003B_1949 or SL003B_1950 or SL003B_1951 or SL003B_1952 or MetaCyc_GJ0L_1977_MONOMER or MetaCyc_GJ0L_1978_MONOMER or MetaCyc_GJ0L_1979_MONOMER

12. L-Serine:glyoxylate aminotransferase, EC 2.6.1.45
   L-serine + glyoxylate <=> glycine + 3-hydroxypyruvate  (intracellular)
   Genes: SL003B_4273 or SL003B_0170 or SL003B_1916 or MetaCyc_GJ0L_4322_MONOMER

13. L-Allothreonine acetaldehyde-lyase, EC 4.1.2.48, 4.1.2.49, 4.1.2.5
   glycine + acetaldehyde <=> L-allothreonine zwitterion  (intracellular)
   Genes: SL003B_0853

14. 5,10-Methylenetetrahydrofolate:glycine hydroxymethyltransferase, EC 2.1.2.1
   (6R)-5,10-methylenetetrahydrofolate + H2O + glycine <=> L-serine + (6S)-5,6,7,8-tetrahydrofolate  (intracellular)
   Genes: SL003B_0170 or SL003B_1916 or SL003B_3379 or MetaCyc_GJ0L_171_MONOMER or MetaCyc_GJ0L_1942_MONOMER or MetaCyc_GJ0L_1943_MONOMER

15. L-Serine:pyruvate aminotransferase, EC 2.6.1.51
   pyruvate + L-serine <=> L-alanine zwitterion + 3-hydroxypyruvate  (intracellular)
   Genes: SL003B_4273

16. D-Glycerate:NAD+ 2-oxidoreductase, EC 1.1.1.26, 1.1.1.29, 1.1.1.79, 1.1.1.81
   H(+) + NADH(2-) + 3-hydroxypyruvate <=> D-glycerate + NAD(+)  (intracellular)
   Genes: SL003B_0865 or SL003B_0973 or SL003B_0066 or MetaCyc_GJ0L_797_MONOMER

17. D-Glycerate:NADP+ 2-oxidoreductase, EC 1.1.1.79, 1.1.1.81, 1.1.1.92
   H(+) + 3-hydroxypyruvate + NADPH <=> D-glycerate + NADP(+)  (intracellular)
   Genes: SL003B_0865 or SL003B_0973 or SL003B_0066 or MetaCyc_GJ0L_882_MONOMER

18. ATP:(R)-glycerate 2-phosphotransferase, EC 2.7.1.165, 2.7.1.31
   H(+) + 2-phospho-D-glycerate + ADP <=> D-glycerate + ATP  (intracellular)
   Genes: MetaCyc_GJ0L_882_MONOMER

19. R08558, EC 1.1.1.-, 1.1.1.1
   H(+) + betaine aldehyde + NADPH <=> NADP(+) + choline  (intracellular)
   Genes: SL003B_3570

20. choline:acceptor 1-oxidoreductase, EC 1.1.99.1
   choline + an oxidized electron acceptor <=> AH2 + betaine aldehyde  (intracellular)
   Genes: SL003B_3570 or MetaCyc_GJ0L_3616_MONOMER

21. R08557, EC 1.1.1.-, 1.1.1.1, 1.1.99.1
   H(+) + NADH(2-) + betaine aldehyde <=> NAD(+) + choline  (intracellular)
   Genes: SL003B_3570 or MetaCyc_GJ0L_3616_MONOMER

22. 3-Phospho-D-glycerate:NAD+ 2-oxidoreductase, EC 1.1.1.95
   H(+) + NADH(2-) + 3-phospho-hydroxypyruvate <=> 3-phospho-D-glycerate + NAD(+)  (intracellular)
   Genes: SL003B_0545 or SL003B_0932 or SL003B_1403 or MetaCyc_GJ0L_949_MONOMER

23. 2-Phospho-D-glycerate 2,3-phosphomutase, EC 5.4.2.1, 5.4.2.4
   3-phospho-D-glycerate <=> 2-phospho-D-glycerate  (intracellular)
   Genes: SL003B_3316 or SL003B_4296 or MetaCyc_GJ0L_3361_MONOMER or MetaCyc_GJ0L_4345_MONOMER

24. dihydrolipoylprotein:NAD+ oxidoreductase, EC 1.8.1.4
   H(+) + NADH(2-) + lipoylprotein <=> dihydrolipoylprotein + NAD(+)  (intracellular)
   Genes: SL003B_2318 or SL003B_4229

25. S-aminomethyldihydrolipoylprotein:(6S)-tetrahydrofolate aminomethyltransferase (ammonia-forming), EC 2.1.2.10
   NH4(+) + dihydrolipoylprotein + (6R)-5,10-methylenetetrahydrofolate <=> (6S)-5,6,7,8-tetrahydrofolate + S(8)-aminomethyldihydrolipoylprotein  (intracellular)
   Genes: SL003B_3379 or SL003B_0170 or SL003B_1916

26. glycine:lipoylprotein oxidoreductase (decarboxylating and acceptor-aminomethylating), EC 1.4.4.2
   CO(2) + S(8)-aminomethyldihydrolipoylprotein <=> glycine + lipoylprotein  (intracellular)
   Genes: SL003B_3375 or SL003B_3376

27. L-threonine acetaldehyde-lyase (glycine-forming), EC 4.1.2.48, 4.1.2.5
   glycine + acetaldehyde <=> L-threonine zwitterion  (intracellular)
   Genes: SL003B_0853

28. L-threonine ammonia-lyase (2-oxobutanoate-forming), EC 4.3.1.19
   NH4(+) + 2-oxobutanoate <=> L-threonine zwitterion  (intracellular)
   Genes: SL003B_1487 or SL003B_1907 or SL003B_3513 or MetaCyc_GJ0L_1508_MONOMER or MetaCyc_GJ0L_1934_MONOMER or MetaCyc_GJ0L_3559_MONOMER or MetaCyc_GJ0L_3632_MONOMER

29. O-phospho-L-homoserine phosphate-lyase (adding water;L-threonine-forming), EC 4.2.3.1, 4.2.99.2
   O-phosphonato-L-homoserine(2-) + H2O <=> L-threonine zwitterion + phosphate  (intracellular)
   Genes: SL003B_3388 or MetaCyc_GJ0L_3433_MONOMER

30. L-threonine:NAD+ oxidoreductase, EC 1.1.1.103
   2 H(+) + NADH(2-) + L-2-amino-3-oxobutanoate <=> L-threonine zwitterion + NAD(+)  (intracellular)

31. succinyl-CoA:glycine C-succinyltransferase (decarboxylating), EC 2.3.1.37
   H(+) + glycine + succinyl-CoA(5-) <=> CoA + CO(2) + 5-aminolevulinate  (intracellular)
   Genes: SL003B_2021

32. Glycine:2-oxoglutarate aminotransferase, EC 2.6.1.4, 2.6.1.44
   2-oxoglutarate + glycine <=> glyoxylate + L-glutamate  (intracellular)
   Genes: SL003B_4273

33. 3-Phosphoserine:2-oxoglutarate aminotransferase, EC 2.6.1.52
   2-oxoglutarate + O-phospho-L-serine <=> 3-phospho-hydroxypyruvate + L-glutamate  (intracellular)
   Genes: SL003B_0931 or MetaCyc_GJ0L_948_MONOMER

34. L-2,4-diaminobutyrate:2-oxoglutarate 4-aminotransferase, EC 2.6.1.-, 2.6.1.76
   2-oxoglutarate + L-2,4-diazaniumylbutyrate <=> L-aspartate 4-semialdehyde + L-glutamate  (intracellular)
   Genes: SL003B_2646

35. Glycine:ferricytochrome-c oxidoreductase (deaminating), EC 1.4.2.1
   H2O + 2 ferricytochrome c + glycine <=> 2 H(+) + NH4(+) + 2 ferrocytochrome c + glyoxylate  (intracellular)
   Genes: SL003B_4273

36. glycine:oxygen oxidoreductase (deaminating), EC 1.4.3.19, 1.4.3.3
   H2O + glycine + dioxygen <=> NH4(+) + hydrogen peroxide + glyoxylate  (intracellular)
   Genes: SL003B_4273

37. L-serine ammonia-lyase, EC 4.2.1.13, 4.3.1.15, 4.3.1.17, 4.3.1.19
   NH4(+) + pyruvate <=> L-serine  (intracellular)
   Genes: SL003B_3586 or SL003B_1487 or SL003B_1907 or SL003B_3513 or MetaCyc_GJ0L_3632_MONOMER

38. O-phospho-L-serine phosphohydrolase, EC 3.1.3.2, 3.1.3.26, 3.1.3.3, 3.1.3.8
   H2O + O-phospho-L-serine <=> L-serine + phosphate  (intracellular)
   Genes: SL003B_1386 or MetaCyc_GJ0L_1405_MONOMER

39. CDP-diacylglycerol:L-serine 3-phosphatidyltransferase, EC 2.7.8.8
   H(+) + CMP + 3-sn-phosphatidyl-L-serine <=> a CDP-diacylglycerol + L-serine  (intracellular)
   Genes: SL003B_2729 or MetaCyc_GJ0L_2769_MONOMER

40. L-serine hydro-lyase [adding 1-C-(indol-3-yl)glycerol 3-phosphate; L-tryptophan and glyceraldehyde-3-phosphate-forming], EC 4.2.1.20
   H2O + D-glyceraldehyde 3-phosphate + L-tryptophan zwitterion <=> L-serine + (1S,2R)-1-C-(indol-3-yl)glycerol 3-phosphate(2-)  (intracellular)
   Genes: SL003B_0050 or SL003B_0052

41. L-serine hydro-lyase (adding homocysteine; L-cystathionine-forming), EC 4.2.1.22
   H2O + L-cystathionine dizwitterion <=> homocysteine zwitterion + L-serine  (intracellular)
   Genes: MetaCyc_GJ0L_46_MONOMER or MetaCyc_GJ0L_2045_MONOMER

42. L-cystathionine cysteine-lyase (deaminating; 2-oxobutanoate-forming), EC 4.4.1.1
   H2O + L-cystathionine dizwitterion <=> NH4(+) + 2-oxobutanoate + L-cysteine zwitterion  (intracellular)
   Genes: MetaCyc_GJ0L_46_MONOMER

43. aminoacetone:oxygen oxidoreductase(deaminating), EC 1.4.3.21, 1.4.3.4
   NH4(+) + hydrogen peroxide + methylglyoxal <=> ammonioacetone + H2O + dioxygen  (intracellular)

44. Creatine amidinohydrolase, EC 3.5.3.3
   H2O + creatine zwitterion <=> urea + sarcosine  (intracellular)
   Genes: SL003B_2641 or MetaCyc_GJ0L_2681_MONOMER

45. R09800, EC 4.2.1.108
   H2O + ectoine zwitterion <=> N-alpha-Acetyl-L-2,4-diaminobutyrate  (intracellular)
   Genes: SL003B_2647

Genes: SL003B_3316, SL003B_4296, MetaCyc_GJ0L_3361_MONOMER, MetaCyc_GJ0L_4345_MONOMER, SL003B_3570, MetaCyc_GJ0L_3616_MONOMER, SL003B_1116, SL003B_3571, MetaCyc_GJ0L_1134_MONOMER, MetaCyc_GJ0L_3888_MONOMER, SL003B_4273, SL003B_0170, SL003B_1916, MetaCyc_GJ0L_4322_MONOMER, SL003B_0545, SL003B_0932, SL003B_1403, MetaCyc_GJ0L_949_MONOMER, SL003B_2784, SL003B_0853, SL003B_0473, MetaCyc_GJ0L_478_MONOMER, SL003B_0931, MetaCyc_GJ0L_948_MONOMER, SL003B_1949, SL003B_1950, SL003B_1951, SL003B_1952, MetaCyc_GJ0L_1977_MONOMER, MetaCyc_GJ0L_1978_MONOMER, MetaCyc_GJ0L_1979_MONOMER, SL003B_1386, MetaCyc_GJ0L_1405_MONOMER, SL003B_3379, MetaCyc_GJ0L_171_MONOMER, MetaCyc_GJ0L_1942_MONOMER, MetaCyc_GJ0L_1943_MONOMER, SL003B_1487, SL003B_1907, SL003B_3513, MetaCyc_GJ0L_1508_MONOMER, MetaCyc_GJ0L_1934_MONOMER, MetaCyc_GJ0L_3559_MONOMER, MetaCyc_GJ0L_3632_MONOMER, SL003B_3388, MetaCyc_GJ0L_3433_MONOMER, SL003B_0363, MetaCyc_GJ0L_365_MONOMER, SL003B_3586, SL003B_3382, MetaCyc_GJ0L_3427_MONOMER, SL003B_3375, SL003B_3376, SL003B_2021, SL003B_2659, MetaCyc_GJ0L_2699_MONOMER, SL003B_0865, SL003B_0973, SL003B_0066, MetaCyc_GJ0L_797_MONOMER, MetaCyc_GJ0L_882_MONOMER, SL003B_2318, SL003B_4229, SL003B_2641, MetaCyc_GJ0L_2681_MONOMER, SL003B_2729, MetaCyc_GJ0L_2769_MONOMER, SL003B_0050, SL003B_0052, SL003B_2647, SL003B_2646, SL003B_1307, SL003B_2777, SL003B_4187, MetaCyc_GJ0L_46_MONOMER, MetaCyc_GJ0L_2045_MONOMER